One subsystem of SRR9220645.asm1 (Gibbons-Lab/2021_microbiome_course_data), a genome-scale metabolic model of an organism or community that the file does not name: 5 reactions and 2 genes.
The model file names no subsystems; reactions are grouped by the subsystem or pathway that their identifiers have in BiGG, VMH, KEGG or MetaCyc, so a group may be only a fragment of its pathway.

1. Fatty acid  CoA ligase  hexadecanoate, EC 6.2.1.3
   ATP + CoA + Hexadecanoate (n-C16:0) -> AMP + Palmitoyl-CoA (n-C16:0CoA) + Diphosphate  (cytosol)
   Genes: k141_152_5 or k141_206_5
   Rhea 30751, 30752; KEGG R01280; MetaNetX MNXR99153

2. Fatty acid  CoA ligase  hexadecenoate
   ATP + CoA + Hexadecenoate (n-C16:1) -> AMP + Hexadecenoyl-CoA (n-C16:1CoA) + Diphosphate  (cytosol)
   Genes: k141_152_5 or k141_206_5
   MetaNetX MNXR99156

3. Fatty acid  CoA ligase  octadecanoate, EC 6.2.1.3
   ATP + CoA + Octadecanoate (n-C18:0) -> AMP + Diphosphate + Stearoyl-CoA (n-C18:0CoA)  (cytosol)
   Genes: k141_152_5
   Rhea 33615, 33616; MetaNetX MNXR99164

4. Fatty acid  CoA ligase  octadecenoate
   ATP + CoA + Octadecenoate (n-C18:1) -> AMP + Octadecenoyl-CoA (n-C18:1CoA) + Diphosphate  (cytosol)
   Genes: k141_152_5 or k141_206_5
   MetaNetX MNXR99168

5. Fatty-acid--CoA ligase (octanoate), EC 6.2.1.3
   ATP + CoA + Octanoate (n-C8:0) -> AMP + Octanoyl-CoA (n-C8:0CoA) + Diphosphate  (cytosol)
   Genes: k141_152_5
   Rhea 33631, 33632; MetaNetX MNXR99205

Genes: k141_152_5, k141_206_5

Subsystem: Fatty acid activation